One subsystem of Model Exported from COBRA Toolbox (hongzhonglu/yeast_GEM_multi_omics_analysis), a genome-scale metabolic model of Saccharomyces cerevisiae S288C: 341 reactions and 26 genes (part 3 of 3).

reaction | equation | compartment | EC | gene rule | PMID
MLCL (1-16:0, 2-18:1, 4-16:1):PC (1-16:1, 2-18:1) acyltransferase, mitochondrial membrane | monolysocardiolipin (1-16:0, 2-18:1, 4-16:1) + phosphatidylcholine (1-16:1, 2-18:1) ⇌ cardiolipin (1-16:0, 2-18:1, 3-18:1, 4-16:1) + 1-acylglycerophosphocholine (16:1) | cytoplasm | - | TAZ1 | -
MLCL (1-16:0, 2-18:1, 4-16:1):PC (1-18:0, 2-18:1) acyltransferase, mitochondrial membrane | monolysocardiolipin (1-16:0, 2-18:1, 4-16:1) + phosphatidylcholine (1-18:0, 2-18:1) ⇌ cardiolipin (1-16:0, 2-18:1, 3-18:1, 4-16:1) + 1-acylglycerophosphocholine (18:0) | cytoplasm | - | TAZ1 | -
MLCL (1-16:0, 2-18:1, 4-18:1):PC (1-18:0, 2-16:1) acyltransferase, mitochondrial membrane | monolysocardiolipin (1-16:0, 2-18:1, 4-18:1) + phosphatidylcholine (1-18:0, 2-16:1) ⇌ cardiolipin (1-16:0, 2-18:1, 3-16:1, 4-18:1) + 1-acylglycerophosphocholine (18:0) | cytoplasm | - | TAZ1 | -
CL (1-16:0, 2-18:1, 3-16:1, 4-18:1) phospholipase (1-position), mitochondrial membrane | H2O + cardiolipin (1-16:0, 2-18:1, 3-16:1, 4-18:1) → H+ + palmitate + monolysocardiolipin (2-18:1, 3-16:1, 4-18:1) | cytoplasm | - | CLD1 | -
MLCL (2-18:1, 3-16:1, 4-18:1):PC (1-16:1, 2-18:1) acyltransferase, mitochondrial membrane | monolysocardiolipin (2-18:1, 3-16:1, 4-18:1) + phosphatidylcholine (1-16:1, 2-18:1) ⇌ 1-acylglycerophosphocholine (16:1) + cardiolipin (1-18:1, 2-18:1, 3-16:1, 4-18:1) | cytoplasm | - | TAZ1 | -
MLCL (2-18:1, 3-16:0, 4-18:1):PC (1-16:1, 2-18:1) acyltransferase, mitochondrial membrane | monolysocardiolipin (2-18:1, 3-16:0, 4-18:1) + phosphatidylcholine (1-16:1, 2-18:1) ⇌ 1-acylglycerophosphocholine (16:1) + cardiolipin (1-18:1, 2-18:1, 3-16:0, 4-18:1) | cytoplasm | - | TAZ1 | -
MLCL (1-16:0, 2-16:1, 4-18:1):PC (1-16:1, 2-18:1) acyltransferase, mitochondrial membrane | monolysocardiolipin (1-16:0, 2-16:1, 4-18:1) + phosphatidylcholine (1-16:1, 2-18:1) ⇌ 1-acylglycerophosphocholine (16:1) + cardiolipin (1-16:0, 2-16:1, 3-18:1, 4-18:1) | cytoplasm | - | TAZ1 | -
MLCL (1-16:1, 2-16:1, 4-18:1):PC (1-16:1, 2-18:1) acyltransferase, mitochondrial membrane | monolysocardiolipin (1-16:1, 2-16:1, 4-18:1) + phosphatidylcholine (1-16:1, 2-18:1) ⇌ 1-acylglycerophosphocholine (16:1) + cardiolipin (1-16:1, 2-16:1, 3-18:1, 4-18:1) | cytoplasm | - | TAZ1 | -
MLCL (1-18:0, 2-16:1, 4-18:1):PC (1-16:1, 2-18:1) acyltransferase, mitochondrial membrane | monolysocardiolipin (1-18:0, 2-16:1, 4-18:1) + phosphatidylcholine (1-16:1, 2-18:1) ⇌ 1-acylglycerophosphocholine (16:1) + cardiolipin (1-18:0, 2-16:1, 3-18:1, 4-18:1) | cytoplasm | - | TAZ1 | -
MLCL (1-18:1, 2-16:1, 4-18:1):PC (1-16:1, 2-18:1) acyltransferase, mitochondrial membrane | monolysocardiolipin (1-18:1, 2-16:1, 4-18:1) + phosphatidylcholine (1-16:1, 2-18:1) ⇌ 1-acylglycerophosphocholine (16:1) + cardiolipin (1-18:1, 2-16:1, 3-18:1, 4-18:1) | cytoplasm | - | TAZ1 | -
MLCL (1-16:0, 2-18:1, 4-18:1):PC (1-16:1, 2-16:1) acyltransferase, mitochondrial membrane | monolysocardiolipin (1-16:0, 2-18:1, 4-18:1) + phosphatidylcholine (1-16:1, 2-16:1) ⇌ cardiolipin (1-16:0, 2-18:1, 3-16:1, 4-18:1) + 1-acylglycerophosphocholine (16:1) | cytoplasm | - | TAZ1 | -
MLCL (1-16:0, 2-18:1, 4-18:1):PC (1-16:0, 2-16:1) acyltransferase, mitochondrial membrane | monolysocardiolipin (1-16:0, 2-18:1, 4-18:1) + phosphatidylcholine (1-16:0, 2-16:1) ⇌ cardiolipin (1-16:0, 2-18:1, 3-16:1, 4-18:1) + 1-acylglycerophosphocholine (16:0) | cytoplasm | - | TAZ1 | -
MLCL (1-16:0, 2-18:1, 4-18:1):PC (1-18:1, 2-16:1) acyltransferase, mitochondrial membrane | monolysocardiolipin (1-16:0, 2-18:1, 4-18:1) + phosphatidylcholine (1-18:1, 2-16:1) ⇌ cardiolipin (1-16:0, 2-18:1, 3-16:1, 4-18:1) + 1-acylglycerophosphocholine (18:1) | cytoplasm | - | TAZ1 | -
MLCL (1-16:0, 2-18:1, 4-18:1):PC (1-18:1, 2-18:1) acyltransferase, mitochondrial membrane | monolysocardiolipin (1-16:0, 2-18:1, 4-18:1) + phosphatidylcholine (1-18:1, 2-18:1) ⇌ 1-acylglycerophosphocholine (18:1) + cardiolipin (1-16:0, 2-18:1, 3-18:1, 4-18:1) | cytoplasm | - | TAZ1 | -
MLCL (1-16:1, 2-18:1, 4-18:1):PC (1-18:1, 2-18:1) acyltransferase, mitochondrial membrane | monolysocardiolipin (1-16:1, 2-18:1, 4-18:1) + phosphatidylcholine (1-18:1, 2-18:1) ⇌ 1-acylglycerophosphocholine (18:1) + cardiolipin (1-16:1, 2-18:1, 3-18:1, 4-18:1) | cytoplasm | - | TAZ1 | -
lysoPC acyltransferase (1-18:1, 2-16:1), mitochondrial membrane | 1-acylglycerophosphocholine (18:1) + palmitoleoyl-CoA(4-) → phosphatidylcholine (1-18:1, 2-16:1) + CoA | cytoplasm | - | - | -
lysoPC acyltransferase (1-18:1, 2-18:1), mitochondrial membrane | 1-acylglycerophosphocholine (18:1) + oleoyl-CoA → phosphatidylcholine (1-18:1, 2-18:1) + CoA | cytoplasm | - | - | -
MLCL (1-16:1, 2-18:1, 4-18:1):PC (1-16:0, 2-18:1) acyltransferase, mitochondrial membrane | monolysocardiolipin (1-16:1, 2-18:1, 4-18:1) + phosphatidylcholine (1-16:0, 2-18:1) ⇌ 1-acylglycerophosphocholine (16:0) + cardiolipin (1-16:1, 2-18:1, 3-18:1, 4-18:1) | cytoplasm | - | TAZ1 | -
MLCL (1-16:0, 2-18:1, 4-18:1):PC (1-16:0, 2-18:1) acyltransferase, mitochondrial membrane | monolysocardiolipin (1-16:0, 2-18:1, 4-18:1) + phosphatidylcholine (1-16:0, 2-18:1) ⇌ 1-acylglycerophosphocholine (16:0) + cardiolipin (1-16:0, 2-18:1, 3-18:1, 4-18:1) | cytoplasm | - | TAZ1 | -
lysoPC acyltransferase (1-16:0, 2-16:1), mitochondrial membrane | 1-acylglycerophosphocholine (16:0) + palmitoleoyl-CoA(4-) → phosphatidylcholine (1-16:0, 2-16:1) + CoA | cytoplasm | - | - | -
lysoPC acyltransferase (1-16:0, 2-18:1), mitochondrial membrane | 1-acylglycerophosphocholine (16:0) + oleoyl-CoA → phosphatidylcholine (1-16:0, 2-18:1) + CoA | cytoplasm | - | - | -
MLCL (1-16:0, 2-18:1, 4-18:1):PC (1-16:1, 2-18:1) acyltransferase, mitochondrial membrane | monolysocardiolipin (1-16:0, 2-18:1, 4-18:1) + phosphatidylcholine (1-16:1, 2-18:1) ⇌ 1-acylglycerophosphocholine (16:1) + cardiolipin (1-16:0, 2-18:1, 3-18:1, 4-18:1) | cytoplasm | - | TAZ1 | -
MLCL (1-16:1, 2-18:1, 4-18:1):PC (1-16:1, 2-18:1) acyltransferase, mitochondrial membrane | monolysocardiolipin (1-16:1, 2-18:1, 4-18:1) + phosphatidylcholine (1-16:1, 2-18:1) ⇌ 1-acylglycerophosphocholine (16:1) + cardiolipin (1-16:1, 2-18:1, 3-18:1, 4-18:1) | cytoplasm | - | TAZ1 | -
lysoPC acyltransferase (1-16:1, 2-16:1), mitochondrial membrane | 1-acylglycerophosphocholine (16:1) + palmitoleoyl-CoA(4-) → phosphatidylcholine (1-16:1, 2-16:1) + CoA | cytoplasm | - | - | -
lysoPC acyltransferase (1-16:1, 2-18:1), mitochondrial membrane | 1-acylglycerophosphocholine (16:1) + oleoyl-CoA → phosphatidylcholine (1-16:1, 2-18:1) + CoA | cytoplasm | - | - | -
MLCL (1-16:1, 2-18:1, 4-18:1):PC (1-18:0, 2-18:1) acyltransferase, mitochondrial membrane | monolysocardiolipin (1-16:1, 2-18:1, 4-18:1) + phosphatidylcholine (1-18:0, 2-18:1) ⇌ 1-acylglycerophosphocholine (18:0) + cardiolipin (1-16:1, 2-18:1, 3-18:1, 4-18:1) | cytoplasm | - | TAZ1 | -
MLCL (1-16:0, 2-18:1, 4-18:1):PC (1-18:0, 2-18:1) acyltransferase, mitochondrial membrane | monolysocardiolipin (1-16:0, 2-18:1, 4-18:1) + phosphatidylcholine (1-18:0, 2-18:1) ⇌ 1-acylglycerophosphocholine (18:0) + cardiolipin (1-16:0, 2-18:1, 3-18:1, 4-18:1) | cytoplasm | - | TAZ1 | -
lysoPC acyltransferase (1-18:0, 2-16:1), mitochondrial membrane | 1-acylglycerophosphocholine (18:0) + palmitoleoyl-CoA(4-) → phosphatidylcholine (1-18:0, 2-16:1) + CoA | cytoplasm | - | - | -
lysoPC acyltransferase (1-18:0, 2-18:1), mitochondrial membrane | 1-acylglycerophosphocholine (18:0) + oleoyl-CoA → phosphatidylcholine (1-18:0, 2-18:1) + CoA | cytoplasm | - | - | -
CDP-diacylglycerol synthase (1-16:1, 2-18:1), mitochondrial membrane | CTP + H+ + phosphatidate (1-16:1, 2-18:1) ⇌ diphosphate + CDP-diacylglycerol (1-16:1, 2-18:1) | cytoplasm | - | CDS1 | -
PS synthase (1-18:1, 2-16:1), ER membrane | CDP-diacylglycerol (1-18:1, 2-16:1) + L-serine → 2 H+ + CMP + phosphatidyl-L-serine (1-18:1, 2-16:1) | cytoplasm | - | CHO1 | -
PS synthase (1-16:1, 2-18:1), ER membrane | CDP-diacylglycerol (1-16:1, 2-18:1) + L-serine → 2 H+ + CMP + phosphatidyl-L-serine (1-16:1, 2-18:1) | cytoplasm | - | CHO1 | -
PS synthase (1-18:0, 2-18:1), ER membrane | CDP-diacylglycerol (1-18:0, 2-18:1) + L-serine → 2 H+ + CMP + phosphatidyl-L-serine (1-18:0, 2-18:1) | cytoplasm | - | CHO1 | -
PS decarboxylase (1-16:0, 2-16:1), mitochondrial membrane | phosphatidyl-L-serine (1-16:0, 2-16:1) → CO2 + phosphatidylethanolamine (1-16:0, 2-16:1) | cytoplasm | - | PSD1 | -
PS decarboxylase (1-16:1, 2-16:1), mitochondrial membrane | phosphatidyl-L-serine (1-16:1, 2-16:1) → CO2 + phosphatidylethanolamine (1-16:1, 2-16:1) | cytoplasm | - | PSD1 | -
PS decarboxylase (1-18:0, 2-16:1), mitochondrial membrane | phosphatidyl-L-serine (1-18:0, 2-16:1) → CO2 + phosphatidylethanolamine (1-18:0, 2-16:1) | cytoplasm | - | PSD1 | -
PS decarboxylase (1-16:0, 2-18:1), mitochondrial membrane | phosphatidyl-L-serine (1-16:0, 2-18:1) → CO2 + phosphatidylethanolamine (1-16:0, 2-18:1) | cytoplasm | - | PSD1 | -
PE methyltransferase (1-16:0, 2-16:1), ER membrane | phosphatidylethanolamine (1-16:0, 2-16:1) + S-adenosyl-L-methionine → H+ + S-adenosyl-L-homocysteine + phosphatidyl-N-methylethanolamine (1-16:0, 2-16:1) | cytoplasm | - | CHO2 or OPI3 | -
phosphatidyl-N-methylethanolamine methyltransferase (1-16:0, 2-16:1), ER membrane | S-adenosyl-L-methionine + phosphatidyl-N-methylethanolamine (1-16:0, 2-16:1) → H+ + S-adenosyl-L-homocysteine + phosphatidyl-N,N-dimethylethanolamine (1-16:0, 2-16:1) | cytoplasm | - | OPI3 | -
phosphatidyl-N,N-dimethylethanolamine methyltransferase (1-16:0, 2-16:1), ER membrane | S-adenosyl-L-methionine + phosphatidyl-N,N-dimethylethanolamine (1-16:0, 2-16:1) → H+ + S-adenosyl-L-homocysteine + phosphatidylcholine (1-16:0, 2-16:1) | cytoplasm | - | OPI3 | -
PE methyltransferase (1-16:1, 2-16:1), ER membrane | S-adenosyl-L-methionine + phosphatidylethanolamine (1-16:1, 2-16:1) → H+ + S-adenosyl-L-homocysteine + phosphatidyl-N-methylethanolamine (1-16:1, 2-16:1) | cytoplasm | - | CHO2 or OPI3 | -
phosphatidyl-N-methylethanolamine methyltransferase (1-16:1, 2-16:1), ER membrane | S-adenosyl-L-methionine + phosphatidyl-N-methylethanolamine (1-16:1, 2-16:1) → H+ + S-adenosyl-L-homocysteine + phosphatidyl-N,N-dimethylethanolamine (1-16:1, 2-16:1) | cytoplasm | - | OPI3 | -
phosphatidyl-N,N-dimethylethanolamine methyltransferase (1-16:1, 2-16:1), ER membrane | S-adenosyl-L-methionine + phosphatidyl-N,N-dimethylethanolamine (1-16:1, 2-16:1) → H+ + S-adenosyl-L-homocysteine + phosphatidylcholine (1-16:1, 2-16:1) | cytoplasm | - | OPI3 | -
PE methyltransferase (1-18:0, 2-16:1), ER membrane | S-adenosyl-L-methionine + phosphatidylethanolamine (1-18:0, 2-16:1) → H+ + S-adenosyl-L-homocysteine + phosphatidyl-N-methylethanolamine (1-18:0, 2-16:1) | cytoplasm | - | CHO2 or OPI3 | -
phosphatidyl-N-methylethanolamine methyltransferase (1-18:0, 2-16:1), ER membrane | S-adenosyl-L-methionine + phosphatidyl-N-methylethanolamine (1-18:0, 2-16:1) → H+ + S-adenosyl-L-homocysteine + phosphatidyl-N,N-dimethylethanolamine (1-18:0, 2-16:1) | cytoplasm | - | OPI3 | -
phosphatidyl-N,N-dimethylethanolamine methyltransferase (1-18:0, 2-16:1), ER membrane | S-adenosyl-L-methionine + phosphatidyl-N,N-dimethylethanolamine (1-18:0, 2-16:1) → H+ + S-adenosyl-L-homocysteine + phosphatidylcholine (1-18:0, 2-16:1) | cytoplasm | - | OPI3 | -
PE methyltransferase (1-18:1, 2-16:1), ER membrane | S-adenosyl-L-methionine + phosphatidylethanolamine (1-18:1, 2-16:1) → H+ + S-adenosyl-L-homocysteine + phosphatidyl-N-methylethanolamine (1-18:1, 2-16:1) | cytoplasm | - | CHO2 or OPI3 | -
phosphatidyl-N-methylethanolamine methyltransferase (1-18:1, 2-16:1), ER membrane | S-adenosyl-L-methionine + phosphatidyl-N-methylethanolamine (1-18:1, 2-16:1) → H+ + S-adenosyl-L-homocysteine + phosphatidyl-N,N-dimethylethanolamine (1-18:1, 2-16:1) | cytoplasm | - | OPI3 | -
phosphatidyl-N,N-dimethylethanolamine methyltransferase (1-18:1, 2-16:1), ER membrane | S-adenosyl-L-methionine + phosphatidyl-N,N-dimethylethanolamine (1-18:1, 2-16:1) → H+ + S-adenosyl-L-homocysteine + phosphatidylcholine (1-18:1, 2-16:1) | cytoplasm | - | OPI3 | -
PE methyltransferase (1-16:0, 2-18:1), ER membrane | S-adenosyl-L-methionine + phosphatidylethanolamine (1-16:0, 2-18:1) → H+ + S-adenosyl-L-homocysteine + phosphatidyl-N-methylethanolamine (1-16:0, 2-18:1) | cytoplasm | - | CHO2 or OPI3 | -
phosphatidyl-N-methylethanolamine methyltransferase (1-16:0, 2-18:1), ER membrane | S-adenosyl-L-methionine + phosphatidyl-N-methylethanolamine (1-16:0, 2-18:1) → H+ + S-adenosyl-L-homocysteine + phosphatidyl-N,N-dimethylethanolamine (1-16:0, 2-18:1) | cytoplasm | - | OPI3 | -
phosphatidyl-N,N-dimethylethanolamine methyltransferase (1-16:0, 2-18:1), ER membrane | S-adenosyl-L-methionine + phosphatidyl-N,N-dimethylethanolamine (1-16:0, 2-18:1) → H+ + S-adenosyl-L-homocysteine + phosphatidylcholine (1-16:0, 2-18:1) | cytoplasm | - | OPI3 | -
PE methyltransferase (1-16:1, 2-18:1), ER membrane | S-adenosyl-L-methionine + phosphatidylethanolamine (1-16:1, 2-18:1) → H+ + S-adenosyl-L-homocysteine + phosphatidyl-N-methylethanolamine (1-16:1, 2-18:1) | cytoplasm | - | CHO2 or OPI3 | -
phosphatidyl-N-methylethanolamine methyltransferase (1-16:1, 2-18:1), ER membrane | S-adenosyl-L-methionine + phosphatidyl-N-methylethanolamine (1-16:1, 2-18:1) → H+ + S-adenosyl-L-homocysteine + phosphatidyl-N,N-dimethylethanolamine (1-16:1, 2-18:1) | cytoplasm | - | OPI3 | -
phosphatidyl-N,N-dimethylethanolamine methyltransferase (1-16:1, 2-18:1), ER membrane | S-adenosyl-L-methionine + phosphatidyl-N,N-dimethylethanolamine (1-16:1, 2-18:1) → H+ + S-adenosyl-L-homocysteine + phosphatidylcholine (1-16:1, 2-18:1) | cytoplasm | - | OPI3 | -
PE methyltransferase (1-18:0, 2-18:1), ER membrane | S-adenosyl-L-methionine + phosphatidylethanolamine (1-18:0, 2-18:1) → H+ + S-adenosyl-L-homocysteine + phosphatidyl-N-methylethanolamine (1-18:0, 2-18:1) | cytoplasm | - | CHO2 or OPI3 | -
phosphatidyl-N-methylethanolamine methyltransferase (1-18:0, 2-18:1), ER membrane | S-adenosyl-L-methionine + phosphatidyl-N-methylethanolamine (1-18:0, 2-18:1) → H+ + S-adenosyl-L-homocysteine + phosphatidyl-N,N-dimethylethanolamine (1-18:0, 2-18:1) | cytoplasm | - | OPI3 | -
phosphatidyl-N,N-dimethylethanolamine methyltransferase (1-18:0, 2-18:1), ER membrane | S-adenosyl-L-methionine + phosphatidyl-N,N-dimethylethanolamine (1-18:0, 2-18:1) → H+ + S-adenosyl-L-homocysteine + phosphatidylcholine (1-18:0, 2-18:1) | cytoplasm | - | OPI3 | -
PE methyltransferase (1-18:1, 2-18:1), ER membrane | S-adenosyl-L-methionine + phosphatidylethanolamine (1-18:1, 2-18:1) → H+ + S-adenosyl-L-homocysteine + phosphatidyl-N-methylethanolamine (1-18:1, 2-18:1) | cytoplasm | - | CHO2 or OPI3 | -
phosphatidyl-N-methylethanolamine methyltransferase (1-18:1, 2-18:1), ER membrane | S-adenosyl-L-methionine + phosphatidyl-N-methylethanolamine (1-18:1, 2-18:1) → H+ + S-adenosyl-L-homocysteine + phosphatidyl-N,N-dimethylethanolamine (1-18:1, 2-18:1) | cytoplasm | - | OPI3 | -
phosphatidyl-N,N-dimethylethanolamine methyltransferase (1-18:1, 2-18:1), ER membrane | S-adenosyl-L-methionine + phosphatidyl-N,N-dimethylethanolamine (1-18:1, 2-18:1) → H+ + S-adenosyl-L-homocysteine + phosphatidylcholine (1-18:1, 2-18:1) | cytoplasm | - | OPI3 | -
cholinephosphotransferase (1-16:0, 2-16:1), ER membrane | diglyceride (1-16:0, 2-16:1) + CDP-choline → H+ + CMP + phosphatidylcholine (1-16:0, 2-16:1) | cytoplasm | - | EPT1 or CPT1 | -
cholinephosphotransferase (1-16:1, 2-16:1), ER membrane | diglyceride (1-16:1, 2-16:1) + CDP-choline → H+ + CMP + phosphatidylcholine (1-16:1, 2-16:1) | cytoplasm | - | EPT1 or CPT1 | -
cholinephosphotransferase (1-18:0, 2-16:1), ER membrane | diglyceride (1-18:0, 2-16:1) + CDP-choline → H+ + CMP + phosphatidylcholine (1-18:0, 2-16:1) | cytoplasm | - | EPT1 or CPT1 | -
cholinephosphotransferase (1-18:1, 2-16:1), ER membrane | diglyceride (1-18:1, 2-16:1) + CDP-choline → H+ + CMP + phosphatidylcholine (1-18:1, 2-16:1) | cytoplasm | - | EPT1 or CPT1 | -
cholinephosphotransferase (1-16:0, 2-18:1), ER membrane | diglyceride (1-16:0, 2-18:1) + CDP-choline → H+ + CMP + phosphatidylcholine (1-16:0, 2-18:1) | cytoplasm | - | EPT1 or CPT1 | -
cholinephosphotransferase (1-16:1, 2-18:1), ER membrane | diglyceride (1-16:1, 2-18:1) + CDP-choline → H+ + CMP + phosphatidylcholine (1-16:1, 2-18:1) | cytoplasm | - | EPT1 or CPT1 | -
cholinephosphotransferase (1-18:0, 2-18:1), ER membrane | diglyceride (1-18:0, 2-18:1) + CDP-choline → H+ + CMP + phosphatidylcholine (1-18:0, 2-18:1) | cytoplasm | - | EPT1 or CPT1 | -
cholinephosphotransferase (1-18:1, 2-18:1), ER membrane | diglyceride (1-18:1, 2-18:1) + CDP-choline → H+ + CMP + phosphatidylcholine (1-18:1, 2-18:1) | cytoplasm | - | EPT1 or CPT1 | -
CL synthase (1-16:0, 2-16:1, 3-16:0, 4-16:1), mitochondrial membrane | CDP-diacylglycerol (1-16:0, 2-16:1) + phosphatidylglycerol (1-16:0, 2-16:1) → 2 H+ + CMP + cardiolipin (1-16:0, 2-16:1, 3-16:0, 4-16:1) | cytoplasm | - | CRD1 | -
CL (1-16:0, 2-16:1, 3-16:0, 4-16:1) phospholipase (1-position), mitochondrial membrane | H2O + cardiolipin (1-16:0, 2-16:1, 3-16:0, 4-16:1) → H+ + monolysocardiolipin (2-16:1, 3-16:0, 4-16:1) + palmitate | cytoplasm | - | CLD1 | -
CL (1-16:0, 2-16:1, 3-16:0, 4-16:1) phospholipase (3-position), mitochondrial membrane | H2O + cardiolipin (1-16:0, 2-16:1, 3-16:0, 4-16:1) → H+ + palmitate + monolysocardiolipin (1-16:0, 2-16:1, 4-16:1) | cytoplasm | - | CLD1 | -
CL (1-16:0, 2-16:1, 3-18:0, 4-16:1) phospholipase (1-position), mitochondrial membrane | H2O + cardiolipin (1-16:0, 2-16:1, 3-18:0, 4-16:1) → H+ + palmitate + monolysocardiolipin (2-16:1, 3-18:0, 4-16:1) | cytoplasm | - | CLD1 | -
CL (1-16:0, 2-16:1, 3-16:0, 4-18:1) phospholipase (1-position), mitochondrial membrane | H2O + cardiolipin (1-16:0, 2-16:1, 3-16:0, 4-18:1) → H+ + palmitate + monolysocardiolipin (2-16:1, 3-16:0, 4-18:1) | cytoplasm | - | CLD1 | -
CL (1-18:0, 2-16:1, 3-16:0, 4-16:1) phospholipase (1-position), mitochondrial membrane | H2O + cardiolipin (1-18:0, 2-16:1, 3-16:0, 4-16:1) → H+ + monolysocardiolipin (2-16:1, 3-16:0, 4-16:1) + stearate | cytoplasm | - | CLD1 | -
CL (1-18:0, 2-16:1, 3-18:0, 4-16:1) phospholipase (1-position), mitochondrial membrane | H2O + cardiolipin (1-18:0, 2-16:1, 3-18:0, 4-16:1) → H+ + monolysocardiolipin (2-16:1, 3-18:0, 4-16:1) + stearate | cytoplasm | - | CLD1 | -
CL (1-18:0, 2-16:1, 3-16:0, 4-18:1) phospholipase (1-position), mitochondrial membrane | H2O + cardiolipin (1-18:0, 2-16:1, 3-16:0, 4-18:1) → H+ + monolysocardiolipin (2-16:1, 3-16:0, 4-18:1) + stearate | cytoplasm | - | CLD1 | -
CL (1-16:0, 2-18:1, 3-16:0, 4-16:1) phospholipase (1-position), mitochondrial membrane | H2O + cardiolipin (1-16:0, 2-18:1, 3-16:0, 4-16:1) → H+ + palmitate + monolysocardiolipin (2-18:1, 3-16:0, 4-16:1) | cytoplasm | - | CLD1 | -
CL (1-16:0, 2-18:1, 3-18:0, 4-16:1) phospholipase (1-position), mitochondrial membrane | H2O + cardiolipin (1-16:0, 2-18:1, 3-18:0, 4-16:1) → H+ + palmitate + monolysocardiolipin (2-18:1, 3-18:0, 4-16:1) | cytoplasm | - | CLD1 | -
CL (1-16:0, 2-16:1, 3-18:0, 4-16:1) phospholipase (3-position), mitochondrial membrane | H2O + cardiolipin (1-16:0, 2-16:1, 3-18:0, 4-16:1) → H+ + stearate + monolysocardiolipin (1-16:0, 2-16:1, 4-16:1) | cytoplasm | - | CLD1 | -
CL (1-16:0, 2-16:1, 3-16:0, 4-18:1) phospholipase (3-position), mitochondrial membrane | H2O + cardiolipin (1-16:0, 2-16:1, 3-16:0, 4-18:1) → H+ + palmitate + monolysocardiolipin (1-16:0, 2-16:1, 4-18:1) | cytoplasm | - | CLD1 | -
CL (1-18:0, 2-16:1, 3-16:0, 4-16:1) phospholipase (3-position), mitochondrial membrane | H2O + cardiolipin (1-18:0, 2-16:1, 3-16:0, 4-16:1) → H+ + palmitate + monolysocardiolipin (1-18:0, 2-16:1, 4-16:1) | cytoplasm | - | CLD1 | -
CL (1-18:0, 2-16:1, 3-18:0, 4-16:1) phospholipase (3-position), mitochondrial membrane | H2O + cardiolipin (1-18:0, 2-16:1, 3-18:0, 4-16:1) → H+ + stearate + monolysocardiolipin (1-18:0, 2-16:1, 4-16:1) | cytoplasm | - | CLD1 | -
CL (1-18:0, 2-16:1, 3-16:0, 4-18:1) phospholipase (3-position), mitochondrial membrane | H2O + cardiolipin (1-18:0, 2-16:1, 3-16:0, 4-18:1) → H+ + palmitate + monolysocardiolipin (1-18:0, 2-16:1, 4-18:1) | cytoplasm | - | CLD1 | -
CL (1-16:0, 2-18:1, 3-16:0, 4-16:1) phospholipase (3-position), mitochondrial membrane | H2O + cardiolipin (1-16:0, 2-18:1, 3-16:0, 4-16:1) → H+ + palmitate + monolysocardiolipin (1-16:0, 2-18:1, 4-16:1) | cytoplasm | - | CLD1 | -
CL (1-16:0, 2-18:1, 3-18:0, 4-16:1) phospholipase (3-position), mitochondrial membrane | H2O + cardiolipin (1-16:0, 2-18:1, 3-18:0, 4-16:1) → H+ + stearate + monolysocardiolipin (1-16:0, 2-18:1, 4-16:1) | cytoplasm | - | CLD1 | -
LPC phospholipase B (18:1), ER membrane | H2O + 1-acylglycerophosphocholine (18:1) → H+ + oleate + sn-glycero-3-phosphocholine | cytoplasm | - | NTE1 | -
PS phospholipase B (1-16:0, 2-16:1), cell envelope | H2O + phosphatidyl-L-serine (1-16:0, 2-16:1) → H+ + palmitoleate + 1-acylglycerophosphoserine (16:0) | cytoplasm | - | PLB2 or PLB3 | -
LPS phospholipase B (16:0), cell envelope | H2O + 1-acylglycerophosphoserine (16:0) → H+ + palmitate + sn-glycero-3-phosphoserine | cytoplasm | - | PLB2 or PLB3 | -
PS phospholipase B (1-16:1, 2-16:1), cell envelope | H2O + phosphatidyl-L-serine (1-16:1, 2-16:1) → H+ + palmitoleate + 1-acylglycerophosphoserine (16:1) | cytoplasm | - | PLB2 or PLB3 | -
LPS phospholipase B (16:1), cell envelope | H2O + 1-acylglycerophosphoserine (16:1) → H+ + palmitoleate + sn-glycero-3-phosphoserine | cytoplasm | - | PLB2 or PLB3 | -
PS phospholipase B (1-18:0, 2-16:1), cell envelope | H2O + phosphatidyl-L-serine (1-18:0, 2-16:1) → H+ + palmitoleate + 1-acylglycerophosphoserine (18:0) | cytoplasm | - | PLB2 or PLB3 | -
LPS phospholipase B (18:0), cell envelope | H2O + 1-acylglycerophosphoserine (18:0) → H+ + stearate + sn-glycero-3-phosphoserine | cytoplasm | - | PLB2 or PLB3 | -
PS phospholipase B (1-18:1, 2-16:1), cell envelope | H2O + phosphatidyl-L-serine (1-18:1, 2-16:1) → H+ + palmitoleate + 1-acylglycerophosphoserine (18:1) | cytoplasm | - | PLB2 or PLB3 | -
LPS phospholipase B (18:1), cell envelope | H2O + 1-acylglycerophosphoserine (18:1) → H+ + oleate + sn-glycero-3-phosphoserine | cytoplasm | - | PLB2 or PLB3 | -
PS phospholipase B (1-16:0, 2-18:1), cell envelope | H2O + phosphatidyl-L-serine (1-16:0, 2-18:1) → H+ + oleate + 1-acylglycerophosphoserine (16:0) | cytoplasm | - | PLB2 or PLB3 | -
PS phospholipase B (1-16:1, 2-18:1), cell envelope | H2O + phosphatidyl-L-serine (1-16:1, 2-18:1) → H+ + oleate + 1-acylglycerophosphoserine (16:1) | cytoplasm | - | PLB2 or PLB3 | -
PS phospholipase B (1-18:0, 2-18:1), cell envelope | H2O + phosphatidyl-L-serine (1-18:0, 2-18:1) → H+ + oleate + 1-acylglycerophosphoserine (18:0) | cytoplasm | - | PLB2 or PLB3 | -
PS phospholipase B (1-18:1, 2-18:1), cell envelope | H2O + phosphatidyl-L-serine (1-18:1, 2-18:1) → H+ + oleate + 1-acylglycerophosphoserine (18:1) | cytoplasm | - | PLB2 or PLB3 | -
PI phospholipase B (1-16:0, 2-16:1), cell envelope | 1-phosphatidyl-1D-myo-inositol (1-16:0, 2-16:1) + H2O → H+ + palmitoleate + 1-acylglycerophosphoinositol (16:0) | cytoplasm | - | PLB3 | -
LPI phospholipase B (16:0), cell envelope | H2O + 1-acylglycerophosphoinositol (16:0) → 2 H+ + palmitate + 1-(sn-glycero-3-phospho)-1D-myo-inositol | cytoplasm | - | PLB3 | -
PI phospholipase B (1-16:1, 2-16:1), cell envelope | 1-phosphatidyl-1D-myo-inositol (1-16:1, 2-16:1) + H2O → H+ + palmitoleate + 1-acylglycerophosphoinositol (16:1) | cytoplasm | - | PLB3 | -
LPI phospholipase B (16:1), cell envelope | H2O + 1-acylglycerophosphoinositol (16:1) → 2 H+ + palmitoleate + 1-(sn-glycero-3-phospho)-1D-myo-inositol | cytoplasm | - | PLB3 | -
PI phospholipase B (1-18:0, 2-16:1), cell envelope | 1-phosphatidyl-1D-myo-inositol (1-18:0, 2-16:1) + H2O → H+ + palmitoleate + 1-acylglycerophosphoinositol (18:0) | cytoplasm | - | PLB3 | -
LPI phospholipase B (18:0), cell envelope | H2O + 1-acylglycerophosphoinositol (18:0) → 2 H+ + stearate + 1-(sn-glycero-3-phospho)-1D-myo-inositol | cytoplasm | - | PLB3 | -
PI phospholipase B (1-18:1, 2-16:1), cell envelope | 1-phosphatidyl-1D-myo-inositol (1-18:1, 2-16:1) + H2O → H+ + palmitoleate + 1-acylglycerophosphoinositol (18:1) | cytoplasm | - | PLB3 | -
LPI phospholipase B (18:1), cell envelope | H2O + 1-acylglycerophosphoinositol (18:1) → 2 H+ + oleate + 1-(sn-glycero-3-phospho)-1D-myo-inositol | cytoplasm | - | PLB3 | -
PI phospholipase B (1-16:0, 2-18:1), cell envelope | 1-phosphatidyl-1D-myo-inositol (1-16:0, 2-18:1) + H2O → H+ + oleate + 1-acylglycerophosphoinositol (16:0) | cytoplasm | - | PLB3 | -
PI phospholipase B (1-16:1, 2-18:1), cell envelope | 1-phosphatidyl-1D-myo-inositol (1-16:1, 2-18:1) + H2O → H+ + oleate + 1-acylglycerophosphoinositol (16:1) | cytoplasm | - | PLB3 | -
PI phospholipase B (1-18:0, 2-18:1), cell envelope | 1-phosphatidyl-1D-myo-inositol (1-18:0, 2-18:1) + H2O → H+ + oleate + 1-acylglycerophosphoinositol (18:0) | cytoplasm | - | PLB3 | -
PI phospholipase B (1-18:1, 2-18:1), cell envelope | 1-phosphatidyl-1D-myo-inositol (1-18:1, 2-18:1) + H2O → H+ + oleate + 1-acylglycerophosphoinositol (18:1) | cytoplasm | - | PLB3 | -
PG phospholipase C (1-16:0, 2-16:1), mitochondrial membrane | H2O + phosphatidylglycerol (1-16:0, 2-16:1) → 2 H+ + glycerol 3-phosphate + diglyceride (1-16:0, 2-16:1) | cytoplasm | - | PGC1 | -
phosphatidylglycerolphosphate synthase (1-16:0, 2-18:1), mitochondrial membrane | CDP-diacylglycerol (1-16:0, 2-18:1) + glycerol 3-phosphate → CMP + 3-(3-sn-phosphatidyl)-sn-glycerol 1-phosphate (1-16:0, 2-18:1) | cytoplasm | - | PGS1 | -
PGP phosphatase (1-16:0, 2-18:1), mitochondrial membrane | 3-(3-sn-phosphatidyl)-sn-glycerol 1-phosphate (1-16:0, 2-18:1) + H2O → 2 H+ + phosphate + phosphatidylglycerol (1-16:0, 2-18:1) | cytoplasm | - | GEP4 | -
CL synthase (1-16:0, 2-18:1, 3-16:0, 4-18:1), mitochondrial membrane | CDP-diacylglycerol (1-16:0, 2-18:1) + phosphatidylglycerol (1-16:0, 2-18:1) → 2 H+ + CMP + cardiolipin (1-16:0, 2-18:1, 3-16:0, 4-18:1) | cytoplasm | - | CRD1 | -
CL (1-16:0, 2-18:1, 3-16:0, 4-18:1) phospholipase (1-position), mitochondrial membrane | H2O + cardiolipin (1-16:0, 2-18:1, 3-16:0, 4-18:1) → H+ + palmitate + monolysocardiolipin (2-18:1, 3-16:0, 4-18:1) | cytoplasm | - | CLD1 | -
CL (1-16:0, 2-18:1, 3-16:0, 4-18:1) phospholipase (3-position), mitochondrial membrane | H2O + cardiolipin (1-16:0, 2-18:1, 3-16:0, 4-18:1) → H+ + palmitate + monolysocardiolipin (1-16:0, 2-18:1, 4-18:1) | cytoplasm | - | CLD1 | -
PC phospholipase D (1-16:0, 2-16:1), cell envelope | H+ + phosphatidylcholine (1-16:0, 2-16:1) + H2O → choline + phosphatidate (1-16:0, 2-16:1) | cytoplasm | - | SPO14 | -
PC phospholipase D (1-16:1, 2-16:1), cell envelope | H+ + H2O + phosphatidylcholine (1-16:1, 2-16:1) → choline + phosphatidate (1-16:1, 2-16:1) | cytoplasm | - | SPO14 | -
PC phospholipase D (1-18:0, 2-16:1), cell envelope | H+ + H2O + phosphatidylcholine (1-18:0, 2-16:1) → choline + phosphatidate (1-18:0, 2-16:1) | cytoplasm | - | SPO14 | -
PC phospholipase D (1-18:1, 2-16:1), cell envelope | H+ + H2O + phosphatidylcholine (1-18:1, 2-16:1) → choline + phosphatidate (1-18:1, 2-16:1) | cytoplasm | - | SPO14 | -
PC phospholipase D (1-16:0, 2-18:1), cell envelope | H+ + H2O + phosphatidylcholine (1-16:0, 2-18:1) → choline + phosphatidate (1-16:0, 2-18:1) | cytoplasm | - | SPO14 | -
PC phospholipase D (1-16:1, 2-18:1), cell envelope | H+ + H2O + phosphatidylcholine (1-16:1, 2-18:1) → choline + phosphatidate (1-16:1, 2-18:1) | cytoplasm | - | SPO14 | -
PC phospholipase D (1-18:0, 2-18:1), cell envelope | H+ + H2O + phosphatidylcholine (1-18:0, 2-18:1) → choline + phosphatidate (1-18:0, 2-18:1) | cytoplasm | - | SPO14 | -
PC phospholipase D (1-18:1, 2-18:1), cell envelope | H+ + H2O + phosphatidylcholine (1-18:1, 2-18:1) → choline + phosphatidate (1-18:1, 2-18:1) | cytoplasm | - | SPO14 | -
CTP:phosphatidate cytidyltransferase | CTP + H+ + phosphatidate ⇌ diphosphate + CDP-diacylglycerol | cytoplasm | - | TAM41 | -

Subsystem: Glycerophospholipid metabolism